Anaplerotic Reactions in Escherichia coli (genome 562.59215)
Subsystem of BiGGr 562_59215, a genome-scale metabolic model of Escherichia coli (genome 562.59215). It holds 7 reactions and 10 genes.
The model file names no subsystems; reactions are grouped by the subsystem or pathway that their identifiers have in BiGG, VMH, KEGG or MetaCyc, so a group may be only a fragment of its pathway.

- isocitrate(3-) -> glyoxylate + succinate(2-) in the cytosol. Isocitrate lyase (EC 4.1.3.1), encoded by OOONHCIN_04799.
- acetyl-CoA(4-) + glyoxylate + H2O -> coenzyme A(4-) + hydron + (S)-malate(2-) in the cytosol. malate synthase (EC 2.3.3.9), encoded by OOONHCIN_04798 or OOONHCIN_00169. Rhea 18181.
- (S)-malate(2-) + NAD(1-) -> CO2 + NADH(2-) + pyruvate in the cytosol. malic enzyme (NAD) (EC 1.1.1.38, 1.1.1.39), encoded by OOONHCIN_01915. Rhea 12653.
- (S)-malate(2-) + NADP(3-) -> CO2 + NADPH(4-) + pyruvate in the cytosol. malic enzyme (NADP) (EC 1.1.1.40), encoded by OOONHCIN_00724. Rhea 18253.
- H2O + triphosphate(4-) -> hydron + phosphate + diphosphate(3-) in the cytosol. inorganic triphosphatase (EC 3.6.1.25), encoded by OOONHCIN_00680 or OOONHCIN_00454 or OOONHCIN_00245. Rhea 14157.
- ATP(4-) + oxaloacetate(2-) -> ADP(3-) + CO2 + phosphonatoenolpyruvate in the cytosol. phosphoenolpyruvate carboxykinase (EC 4.1.1.49), encoded by OOONHCIN_04137. Rhea 18617.
- CO2 + H2O + phosphonatoenolpyruvate -> hydron + oxaloacetate(2-) + phosphate in the cytosol. phosphoenolpyruvate carboxylase (EC 4.1.1.31), encoded by OOONHCIN_04733.